L-threonine biosynthesis in an organism or community that the file does not name
Subsystem of Mada85 (Talon-Jost/SynCom), a genome-scale metabolic model of an organism or community that the file does not name. It holds 3 reactions and 2 genes.

- ATP + L-Homoserine → H+ + ADP + O-Phospho-L-homoserine in the cytosol. ATP:L-homoserine O-phosphotransferase (EC 2.7.1.39), encoded by gnl_DSMZ_unitig_0_quiver_consensus_836853_837770. KEGG R01771; MetaNetX MNXR100737.
- H2O + O-Phospho-L-homoserine ⇌ Phosphate + L-Threonine in the cytosol. O-phospho-L-homoserine phosphate-lyase (adding water;L-threonine-forming) (EC 4.2.3.1), encoded by gnl_DSMZ_unitig_0_quiver_consensus_835750_836835. KEGG R01466; MetaNetX MNXR104846.
- H2O + 4-(Phosphonooxy)-threonine ⇌ Phosphate + 4-Hydroxy-L-threonine in the cytosol. O-Phospho-4-hydroxy-L-threonine phospho-lyase (adding water) (EC 4.2.3.1), encoded by gnl_DSMZ_unitig_0_quiver_consensus_835750_836835. KEGG R05086; MetaNetX MNXR95024.